One subsystem of Path2Models BMID000000140542, a genome-scale metabolic model of Bacillus atrophaeus (strain 1942): 1 reaction and 1 gene.
The model assigns no subsystems; reactions are grouped by the KEGG pathway of their KEGG reaction, so a group may be only a fragment of its pathway. Arrows are two-way because the pipeline did not curate directions.

1. delta2-isopentenyl-diphosphate:tRNA isopentenyltransferase, EC 2.5.1.75, 2.5.1.8
   Dimethylallyl diphosphate + polynucleotide ⇌ diphosphate(3-) + tRNA containing 6-isopentenyladenosine  (intracellular)
   Genes: BATR1942_06475

Subsystem: Zeatin biosynthesis